Glutamate metabolism in Escherichia coli (genome 562.55296)
Subsystem of BiGGr 562_55296, a genome-scale metabolic model of Escherichia coli (genome 562.55296). It holds 4 reactions and 6 genes.
The model file names no subsystems; reactions are grouped by the subsystem or pathway that their identifiers have in BiGG, VMH, KEGG or MetaCyc, so a group may be only a fragment of its pathway.

1. glutaminase (GLUNpp), EC 1.4.1.13, 1.4.7.1, 3.5.1.2
   L-glutamine + water -> L-glutamate(1-) + ammonium  (periplasm)
   Genes: HPMMEPBK_02173

2. Glutamate Decarboxylase (GLUDC), EC 4.1.1.15
   L-glutamate(1-) + hydron -> gamma-aminobutyric acid + carbon dioxide  (cytosol)
   Genes: HPMMEPBK_02796 or HPMMEPBK_00611

3. glutamate synthase (NADPH) (GLUSy), EC 1.4.1.13
   2-oxoglutarate(2-) + L-glutamine + hydron + NADPH(4-) -> 2 L-glutamate(1-) + NADP(3-)  (cytosol)
   Genes: HPMMEPBK_02469 and HPMMEPBK_02468

4. glutamine synthetase (GLNS), EC 6.3.1.2
   ATP(4-) + L-glutamate(1-) + ammonium -> ADP(3-) + L-glutamine + hydron + hydrogenphosphate  (cytosol)
   Genes: HPMMEPBK_03166